One subsystem of Generated by homology with MetaCyc database (JunGeng/Microbiota-D3), a genome-scale metabolic model of Streptococcus mutans UA159: 5 reactions and 5 genes.

- L-aspartate 4-semialdehyde + pyruvate => (2S,4S)-4-hydroxy-2,3,4,5-tetrahydrodipicolinate + H+ + H2O in the system. 4-hydroxy-tetrahydrodipicolinate synthase (EC 4.3.3.7), encoded by NP_721385.1. PMID 20503968.
- (2S,4S)-4-hydroxy-2,3,4,5-tetrahydrodipicolinate + NADH-P-OR-NOP + H+ => (S)-2,3,4,5-tetrahydrodipicolinate + NAD(P)+ + H2O in the system. 4-hydroxy-tetrahydrodipicolinate reductase (EC 1.17.1.8), encoded by NP_721307.1. PMID 4378965.
- meso-diaminopimelate + H+ => CO2 + L-lysine in the system. diaminopimelate decarboxylase (EC 4.1.1.20), encoded by NP_722049.1.
- ATP + L-aspartate => ADP + L-aspartyl-4-phosphate in the system. aspartate kinase;aspartokinase (EC 2.7.2.4), encoded by NP_722075.1.
- L-aspartate 4-semialdehyde + NADP+ + phosphate <=> L-aspartyl-4-phosphate + NADPH + H+ in the system. aspartate semialdehyde dehydrogenase;aspartate-beta-semialdehyde dehydrogenase;aspartate-semialdehyde dehydrogenase (EC 1.2.1.11), encoded by NP_721384.1.

Genes: NP_721385.1, NP_722049.1, NP_721307.1, NP_722075.1, NP_721384.1

Subsystem: L-lysine biosynthesis I